One subsystem of Treponema_bryantii_NK4A124_[TrebryNK4A124_FD] (thh32/MiMiC2), a genome-scale metabolic model of Treponema bryantii NK4A124: 9 reactions and 1 gene.

1. L-Ornithine:2-oxo-acid aminotransferase, EC 2.6.1.13
   2-Oxoglutarate + Ornithine <=> L-Glutamate + L-Glutamate5-semialdehyde  (cytosol)

2. Ornithine ketoacid aminotransferase, EC 2.6.1.13
   2-Oxoglutarate + N2-Succinyl-L-ornithine <=> L-Glutamate + N-Succinyl-L-glutamate 5-semialdehyde  (cytosol)

3. L-ornithine:2-oxoglutarate aminotransferase, EC 2.6.1.13
   2-Oxoglutarate + Ornithine => H+ + H2O + L-Glutamate + 3,4-Dihydro-2H-Pyrrole-2-carboxylate  (cytosol)

4. trans-4-Hydroxy-L-proline:NAD+ 5-oxidoreductase, EC 1.5.1.2
   NAD + trans-4-Hydroxy-L-proline => 2 H+ + NADH + 3-Hydroxy-L-1-pyrroline-5-carboxylate  (cytosol)
   Genes: scaffold00010_149431_148649

5. trans-4-Hydroxy-L-proline:NADP+ 5-oxidoreductase, EC 1.5.1.2
   NADP + trans-4-Hydroxy-L-proline => 2 H+ + NADPH + 3-Hydroxy-L-1-pyrroline-5-carboxylate  (cytosol)
   Genes: scaffold00010_149431_148649

6. L-ornithine:2-oxoglutarate aminotransferase, EC 2.6.1.13
   2-Oxoglutarate + Ornithine => H+ + H2O + L-Glutamate + 1-Pyrroline-5-carboxylate  (cytosol)

7. L-Proline:NAD+ 5-oxidoreductase, EC 1.5.1.2
   2 H+ + NADH + 1-Pyrroline-5-carboxylate => NAD + L-Proline  (cytosol)
   Genes: scaffold00010_149431_148649

8. proline oxidase, EC 1.5.1.2
   L-Proline + Ubiquinone-8 => H+ + 1-Pyrroline-5-carboxylate + Ubiquinol-8  (cytosol)
   Genes: scaffold00010_149431_148649

9. L-Proline:NADP+ 5-oxidoreductase, EC 1.5.1.2
   2 H+ + NADPH + 1-Pyrroline-5-carboxylate => NADP + L-Proline  (cytosol)
   Genes: scaffold00010_149431_148649

Subsystem: L-proline biosynthesis III